One subsystem of NP_bin_50_pep (JianfengLiu1/Biohydrogen_GEMs_iMeta), a genome-scale metabolic model of an organism or community that the file does not name: 64 reactions and 21 genes.
The model file names no subsystems; reactions are grouped by the subsystem or pathway that their identifiers have in BiGG, VMH, KEGG or MetaCyc, so a group may be only a fragment of its pathway.

- AMP + ATP ⇌ 2 ADP in the cytosol. Adenylate kinase (EC 2.7.4.3), encoded by NP_bin_50_GM001056.
- AMP + GTP ⇌ ADP + GDP in the cytosol. Adentylate kinase (GTP) (EC 2.7.4.10, 2.7.4.4), encoded by NP_bin_50_GM001056 or NP_bin_50_GM001249.
- ATP + H2O + H+ → ITP + Ammonium in the cytosol. ATP amine hydrolysis (spontaneous) (EC 3.5.4.17, 3.5.4.18), spontaneous (no gene).
- AMP + ITP ⇌ ADP + IDP in the cytosol. Adentylate kinase (ITP), encoded by NP_bin_50_GM001056.
- H2O + ITP → H+ + IMP + Diphosphate in the cytosol. Nucleoside triphosphate pyrophosphorylase (itp) (EC 3.6.1.-, 3.6.1.8, 3.6.1.9), encoded by NP_bin_50_GM000024 or NP_bin_50_GM000711.
- Cytosine + H2O + H+ → Ammonium + Uracil in the cytosol. Cytosine deaminase (EC 3.5.4.1), encoded by NP_bin_50_GM001261.
- Deoxyuridine + Phosphate ⇌ 2-Deoxy-D-ribose 1-phosphate + Uracil in the cytosol. Deoxyuridine phosphorylase (EC 2.4.2.1, 2.4.2.2, 2.4.2.3, 2.4.2.4), encoded by NP_bin_50_GM000708.
- Deoxyadenosine + Phosphate ⇌ 2-Deoxy-D-ribose 1-phosphate + Adenine in the cytosol. Purine-nucleoside phosphorylase (Deoxyadenosine) (EC 2.4.2.1), encoded by NP_bin_50_GM000708.
- Deoxyguanosine + Phosphate ⇌ 2-Deoxy-D-ribose 1-phosphate + Guanine in the cytosol. Purine-nucleoside phosphorylase (Deoxyguanosine) (EC 2.4.2.1, 2.4.2.4), encoded by NP_bin_50_GM000708.
- Deoxyinosine + Phosphate ⇌ 2-Deoxy-D-ribose 1-phosphate + Hypoxanthine in the cytosol. Purine-nucleoside phosphorylase (Deoxyinosine) (EC 2.4.2.1, 2.4.2.4), encoded by NP_bin_50_GM000708.
- Hypoxanthine + 5-Phospho-alpha-D-ribose 1-diphosphate → IMP + Diphosphate in the cytosol. Hypoxanthine phosphoribosyltransferase (Hypoxanthine) (EC 2.4.2.8), encoded by NP_bin_50_GM000615.
- Inosine + Phosphate ⇌ Hypoxanthine + Alpha-D-Ribose 1-phosphate in the cytosol. Purine-nucleoside phosphorylase (Inosine) (EC 2.4.2.1, 2.4.2.15), encoded by NP_bin_50_GM000708.
- Adenosine + Phosphate ⇌ Adenine + Alpha-D-Ribose 1-phosphate in the cytosol. Purine-nucleoside phosphorylase (Adenosine) (EC 2.4.2.1), encoded by NP_bin_50_GM000708.
- Guanosine + Phosphate ⇌ Guanine + Alpha-D-Ribose 1-phosphate in the cytosol. Purine-nucleoside phosphorylase (Guanosine) (EC 2.4.2.1, 2.4.2.15), encoded by NP_bin_50_GM000708.
- Guanine + 5-Phospho-alpha-D-ribose 1-diphosphate → GMP + Diphosphate in the cytosol. Guanine phosphoribosyltransferase (EC 2.4.2.22, 2.4.2.7, 2.4.2.8), encoded by NP_bin_50_GM000615.
- ATP + GMP ⇌ ADP + GDP in the cytosol. Guanylate kinase (GMP:ATP) (EC 2.7.4.8), encoded by NP_bin_50_GM001249.
- Phosphate + Xanthosine ⇌ Alpha-D-Ribose 1-phosphate + Xanthine in the cytosol. Purine-nucleoside phosphorylase (Xanthosine) (EC 2.4.2.-, 2.4.2.1), encoded by NP_bin_50_GM000708.
- Phosphate + Uridine ⇌ Alpha-D-Ribose 1-phosphate + Uracil in the cytosol. Pyrimidine-nucleoside phosphorylase (uracil) (EC 2.4.2.2, 2.4.2.3), encoded by NP_bin_50_GM000285.
- 5-Phospho-alpha-D-ribose 1-diphosphate + Uracil → Diphosphate + UMP in the cytosol. Uracil phosphoribosyltransferase (EC 2.4.2.9), encoded by NP_bin_50_GM000029 or NP_bin_50_GM000154.
- H2O + UMP → Phosphate + Uridine in the cytosol. 5'-nucleotidase (UMP) (EC 3.1.3.5), no gene assigned.
- ATP + UMP ⇌ ADP + UDP in the cytosol. UMP kinase (EC 2.7.4.14, 2.7.4.22, 2.7.4.4), encoded by NP_bin_50_GM000689.
- ATP + CMP ⇌ ADP + CDP in the cytosol. Cytidylate kinase (CMP) (EC 2.7.4.14, 2.7.4.25), encoded by NP_bin_50_GM000272.
- ATP + CDP ⇌ ADP + CTP in the cytosol. Nucleoside-diphosphate kinase (ATP:CDP) (EC 2.7.4.6), encoded by NP_bin_50_GM001056.
- CTP + H2O → CMP + H+ + Diphosphate in the cytosol. Nucleoside triphosphate pyrophosphorylase (ctp) (EC 3.6.1.65, 3.6.1.8, 3.6.1.9), encoded by NP_bin_50_GM000711.
- CDP + H+ + Phosphoenolpyruvate → CTP + Pyruvate in the cytosol. Pyruvate kinase(4) (EC 2.7.1.40), no gene assigned.
- CDP + Reduced thioredoxin → DCDP + H2O + Oxidized thioredoxin in the cytosol. Ribonucleoside-diphosphate reductase (CDP) (EC 1.17.4.1), encoded by NP_bin_50_GM000916.
- ATP + DCMP ⇌ ADP + DCDP in the cytosol. Cytidylate kinase (dCMP) (EC 2.7.4.13, 2.7.4.14, 2.7.4.25), encoded by NP_bin_50_GM000272.
- ATP + DCDP ⇌ ADP + DCTP in the cytosol. Nucleoside-diphosphate kinase (ATP:dCDP) (EC 2.7.4.6), encoded by NP_bin_50_GM001056.
- DCTP + H2O + H+ → DUTP + Ammonium in the cytosol. DCTP deaminase (EC 3.5.4.13), encoded by NP_bin_50_GM000204.
- DUTP + H2O → DUMP + H+ + Diphosphate in the cytosol. DUTP diphosphatase (EC 3.6.1.-, 3.6.1.23, 3.6.1.9), encoded by NP_bin_50_GM000840.
- ATP + DUMP ⇌ ADP + DUDP in the cytosol. Uridylate kinase (dUMP) (EC 2.7.4.13, 2.7.4.4, 2.7.4.9), encoded by NP_bin_50_GM000689.
- ATP + DUDP ⇌ ADP + DUTP in the cytosol. Nucleoside-diphosphate kinase (ATP:dUDP) (EC 2.7.4.6), encoded by NP_bin_50_GM001056.
- DCTP + H2O → DCMP + H+ + Diphosphate in the cytosol. Nucleoside triphosphate pyrophosphorylase (dctp) (EC 3.6.1.12, 3.6.1.65, 3.6.1.9), encoded by NP_bin_50_GM000711.
- 2 GTP → Cyclic diguanosine monophosphate + 2 Diphosphate in the cytosol. Diguanylate cyclase, encoded by NP_bin_50_GM001147.
- ATP + Deoxyuridine → ADP + DUMP + H+ in the cytosol. Deoxyuridine kinase (ATP:Deoxyuridine) (EC 2.7.1.145, 2.7.1.21), no gene assigned.
- GTP + H2O + H+ → Ammonium + XTP in the cytosol. GTP amine hydrolysis (spontaneous), spontaneous (no gene).
- H2O + XTP → H+ + Diphosphate + Xanthosine 5'-phosphate in the cytosol. Nucleoside triphosphate pyrophosphorylase (xtp) (EC 3.6.1.-, 3.6.1.66), encoded by NP_bin_50_GM000024.
- 5-Phosphoguanylyl(3->5)guanosine + H2O → 2 GMP + H+ in the cytosol. Linear diguanylate phosphodiesterase, no gene assigned.
- ATP + GDP ⇌ ADP + GTP in the cytosol. Nucleoside-diphosphate kinase (ATP:GDP) (EC 2.7.4.6), encoded by NP_bin_50_GM001056.
- ATP + UDP ⇌ ADP + UTP in the cytosol. Nucleoside-diphosphate kinase (ATP:UDP) (EC 2.7.4.6), encoded by NP_bin_50_GM001056.
- H2O + UTP → H+ + Diphosphate + UMP in the cytosol. Nucleoside triphosphate pyrophosphorylase (utp) (EC 3.6.1.8, 3.6.1.9), encoded by NP_bin_50_GM000711 or NP_bin_50_GM000839.
- ATP + H+ + Nicotinate D-ribonucleotide ⇌ Deamino-NAD+ + Diphosphate in the cytosol. Nicotinate-nucleotide adenylyltransferase (EC 2.7.7.1, 2.7.7.18), encoded by NP_bin_50_GM000493.
- GTP + H2O → GDP + H+ + Phosphate in the cytosol. Nucleoside-triphosphatase (GTP) (EC 3.6.1.15, 3.6.1.5, 3.6.5.1, 3.6.5.2, 3.6.5.3, 3.6.5.4, 3.6.5.5, 3.6.5.6), encoded by NP_bin_50_GM000719 or (NP_bin_50_GM000719 and NP_bin_50_GM000936).
- GTP + H2O → GMP + H+ + Diphosphate in the cytosol. Nucleoside triphosphate pyrophosphorylase (gtp) (EC 3.6.1.-, 3.6.1.8, 3.6.1.9), encoded by NP_bin_50_GM000711.
- ATP + H2O → AMP + H+ + Diphosphate in the cytosol. Nucleoside triphosphate pyrophosphorylase (atp) (EC 3.6.1.8, 3.6.1.9), encoded by NP_bin_50_GM000711.
- GTP + H2O → Guanosine + Inorganic triphosphate in the cytosol. Nucleoside triphosphate tripolyhydrolase, no gene assigned.
- ADP + Reduced thioredoxin → DADP + H2O + Oxidized thioredoxin in the cytosol. Ribonucleoside-diphosphate reductase (ADP) (EC 1.17.4.1), encoded by NP_bin_50_GM000916.
- ATP + DAMP ⇌ ADP + DADP in the cytosol. Deoxyadenylate kinase (EC 2.7.4.11, 2.7.4.13, 2.7.4.3), encoded by NP_bin_50_GM001056.
- ATP + DADP ⇌ ADP + DATP in the cytosol. Nucleoside-diphosphate kinase (ATP:dADP) (EC 2.7.4.6), encoded by NP_bin_50_GM001056.
- DATP + H2O + H+ → DITP(4-) + Ammonium in the cytosol. DATP amine hydrolysis (spontaneous), spontaneous (no gene).
- DITP(4-) + H2O → DIMP C10H12N4O7P + H+ + Diphosphate in the cytosol. Nucleoside triphosphate pyrophosphorylase (ditp) (EC 3.6.1.-, 3.6.1.66), encoded by NP_bin_50_GM000024 or NP_bin_50_GM000711.
- DIMP C10H12N4O7P + H2O → Deoxyinosine + Phosphate in the cytosol. 5'-nucleotidase (dIMP), no gene assigned.
- DATP + H2O → DAMP + H+ + Diphosphate in the cytosol. Nucleoside triphosphate pyrophosphorylase (datp) (EC 3.6.1.19, 3.6.1.9), encoded by NP_bin_50_GM000711.
- GDP + Reduced thioredoxin → DGDP + H2O + Oxidized thioredoxin in the cytosol. Ribonucleoside-diphosphate reductase (GDP) (EC 1.17.4.1), encoded by NP_bin_50_GM000916.
- ATP + DGMP ⇌ ADP + DGDP in the cytosol. Deoxyguanylate kinase (dGMP:ATP) (EC 2.7.4.12, 2.7.4.13, 2.7.4.8), encoded by NP_bin_50_GM001249.
- ATP + DGDP ⇌ ADP + DGTP in the cytosol. Nucleoside-diphosphate kinase (ATP:dGDP) (EC 2.7.4.6), encoded by NP_bin_50_GM001056.
- DGTP + H2O → DGMP + H+ + Diphosphate in the cytosol. Nucleoside triphosphate pyrophosphorylase (dgtp) (EC 3.6.1.-, 3.6.1.19, 3.6.1.9), encoded by NP_bin_50_GM000711.
- DGTP + H2O → Deoxyguanosine + Inorganic triphosphate in the cytosol. Nucleoside triphosphate tripolyhydrolase (EC 3.1.5.1), encoded by NP_bin_50_GM001023.
- Reduced thioredoxin + UDP → DUDP + H2O + Oxidized thioredoxin in the cytosol. Ribonucleoside-diphosphate reductase (UDP) (EC 1.17.4.1), encoded by NP_bin_50_GM000916.
- AMP + H2O → Adenosine + Phosphate in the cytosol. 5'-nucleotidase (AMP) (EC 3.1.3.5), no gene assigned.
- Adenosine + ATP → ADP + AMP + H+ in the cytosol. Adenosine kinase (EC 2.7.1.20, 2.7.1.74), encoded by NP_bin_50_GM001056.
- ATP + DTMP ⇌ ADP + DTDP in the cytosol. DTMP kinase (EC 2.7.4.12, 2.7.4.13, 2.7.4.9), no gene assigned.
- ATP + DTDP ⇌ ADP + DTTP in the cytosol. Nucleoside-diphosphate kinase (ATP:dTDP) (EC 2.7.4.6), encoded by NP_bin_50_GM001056.
- DTTP + H2O → DTMP + H+ + Diphosphate in the cytosol. Nucleoside triphosphate pyrophosphorylase (dttp) (EC 3.6.1.19, 3.6.1.9), encoded by NP_bin_50_GM000711 or NP_bin_50_GM000839.

Subsystem: Nucleotide Salvage Pathway